A KEGG organism pathway
Organism: Mycobacterium tuberculosis RGTB327 (Prokaryotes > Bacteria > Actinomycetota > Mycobacterium)
Genes are placed on KEGG's reference pathway by orthology. The organism may not use every step.

## Reaction sequence 1
1. Triacylglycerol => 1,2-Diacyl-sn-glycerol. Triacylglycerol + H2O <=> 1,2-Diacyl-sn-glycerol + Fatty acid (R02250, EC 3.1.1.3). Catalysed by triacylglycerol lipase: MRGA327_19055.
2. 1,2-Diacyl-sn-glycerol => 1-Acylglycerol. 1,2-Diacyl-sn-glycerol + H2O <=> 1-Acylglycerol + Fatty acid (R02687, EC 3.1.1.3). Catalysed by triacylglycerol lipase: MRGA327_19055.
3. 1-Acylglycerol => Glycerol. 1-Acylglycerol + H2O <=> Glycerol + Fatty acid (R01351, EC 3.1.1.23). Catalysed by acylglycerol lipase: MRGA327_01170.

## Further reactions
- sn-Glycerol 3-phosphate => 1-Acyl-sn-glycerol 3-phosphate. sn-Glycerol 3-phosphate + Acyl-CoA <=> 1-Acyl-sn-glycerol 3-phosphate + CoA (R00851, EC 2.3.1.15). Catalysed by glycerol-3-phosphate O-acyltransferase: MRGA327_09725, MRGA327_15295.
- 1-Acyl-sn-glycerol 3-phosphate => Phosphatidate. Phosphatidate + CoA <=> 1-Acyl-sn-glycerol 3-phosphate + Acyl-CoA (R02241, EC 2.3.1.51). Catalysed by 1-acyl-sn-glycerol-3-phosphate acyltransferase: MRGA327_13475.
- 1,2-Diacyl-sn-glycerol => Triacylglycerol. Triacylglycerol + CoA <=> 1,2-Diacyl-sn-glycerol + Acyl-CoA (R02251, EC 2.3.1.20). Catalysed by wax synthase / diacylglycerol O-acyltransferase: MRGA327_01400, MRGA327_05620, MRGA327_08915, MRGA327_18980, MRGA327_18985, MRGA327_19250, MRGA327_19905, MRGA327_20810, MRGA327_21450, MRGA327_23005; diacylglycerol O-acyltransferase / trehalose O-mycolyltransferase / mycolyltransferase Ag85: MRGA327_00840, MRGA327_23425.
- sn-Glycerol 3-phosphate => Glycerol. sn-Glycerol 3-phosphate + H2O <=> Glycerol + Orthophosphate (R00841, EC 3.1.3.21). Catalysed by glycerol-1-phosphatase: MRGA327_10510.
- 1,2-Diacyl-sn-glycerol => Phosphatidate. ATP + 1,2-Diacyl-sn-glycerol <=> ADP + Phosphatidate (R02240, EC 2.7.1.107). Catalysed by diacylglycerol kinase (ATP): MRGA327_13900.
- D-Glyceraldehyde <=> D-Glycerate. D-Glyceraldehyde + NAD+ + H2O <=> D-Glycerate + NADH + H+ (R01752, EC 1.2.1.3). Catalysed by aldehyde dehydrogenase (NAD+): MRGA327_00935, MRGA327_01410, MRGA327_04780.
- D-Glycerate => 2-Phospho-D-glycerate. D-Glycerate + ATP <=> 2-Phospho-D-glycerate + ADP (R08572, EC 2.7.1.165). Catalysed by glycerate 2-kinase: MRGA327_13605.
- Glycerol <=> D-Glyceraldehyde. Glycerol + NADP+ <=> D-Glyceraldehyde + NADPH + H+ (R01041, EC 1.1.1.2). Catalysed by alcohol dehydrogenase (NADP+): MRGA327_18710.

This pathway is Glycerolipid metabolism - Mycobacterium tuberculosis RGTB327.
KEGG pathway mtg00561
Class: Metabolism > Lipid metabolism

## Modules complete in this genome
- Acylglycerol degradation (M00098)
